Cardiolipin Biosynthesis CL(8:0/14:0/a-17:0/i-18:0) (SMP0309084)

Organism: Mus musculus
Category: Metabolite Pathway / Metabolic

Description
Cardiolipin (CL) is an important component of the inner mitochondrial membrane where it constitutes about 20% of the total lipid composition. It is essential for the optimal function of numerous enzymes that are involved in mitochondrial energy metabolism (Wikipedia). Cardiolipin biosynthesis occurs mainly in the mitochondria, but there also exists an alternative synthesis route for CDP-diacylglycerol that takes place in the endoplasmic reticulum. This second route may supplement this pathway. All membrane-localized enzymes are coloured dark green in the image. First, dihydroxyacetone phosphate (or glycerone phosphate) from glycolysis is used by the cytosolic enzyme glycerol-3-phosphate dehydrogenase [NAD(+)] to synthesize sn-glycerol 3-phosphate. Second, the mitochondrial outer membrane enzyme glycerol-3-phosphate acyltransferase esterifies an acyl-group to the sn-1 position of sn-glycerol 3-phosphate to form 1-acyl-sn-glycerol 3-phosphate (lysophosphatidic acid or LPA). Third, the enzyme 1-acyl-sn-glycerol-3-phosphate acyltransferase converts LPA into phosphatidic acid (PA or 1,2-diacyl-sn-glycerol 3-phosphate) by esterifying an acyl-group to the sn-2 position of the glycerol backbone. PA is then transferred to the inner mitochondrial membrane to continue cardiolipin synthesis. Fourth, magnesium-dependent phosphatidate cytidylyltransferase catalyzes the conversion of PA into CDP-diacylglycerol. Fifth, CDP-diacylglycerol--glycerol-3-phosphate 3-phosphatidyltransferase synthesizes phosphatidylglycerophosphate (PGP). Sixth, phosphatidylglycerophosphatase and protein-tyrosine phosphatase dephosphorylates PGP to form phosphatidylglycerol (PG). Last, cardiolipin synthase catalyzes the synthesis of cardiolipin by transferring a phosphatidyl group from a second CDP-diacylglycerol to PG. It requires a divalent metal cation cofactor.

Reactions among these elements
1. Dihydroxyacetone phosphate + NADH => Glycerol 3-phosphate + NAD; catalyst: Glycerol-3-phosphate dehydrogenase [NAD(+)], cytoplasmic (Gpd1)
2. Octanoyl-CoA + Glycerol 3-phosphate => Coenzyme A + LysoPA(8:0/0:0); catalyst: Glycerol-3-phosphate acyltransferase (Gpam)
3. LysoPA(8:0/0:0) + Tetradecanoyl-CoA  => Coenzyme A + PA(8:0/14:0); catalyst: 1-Acyl-sn-glycerol-3-phosphate acyltransferase epsilon

Proteins
Glycerol-3-phosphate dehydrogenase [NAD(+)], cytoplasmic (Gpd1, P13707); Glycerol-3-phosphate dehydrogenase [NAD(+)], cytoplasmic (Gpd1, Q5DTS5); 1-Acyl-sn-glycerol-3-phosphate acyltransferase epsilon (Agpat5, Q9D1E8); 1-acyl-sn-glycerol-3-phosphate acyltransferase epsilon (Agpat5, Q8CGN6); Phosphatidate cytidylyltransferase 2 (Cds2, Q99L43); Phosphatidate cytidylyltransferase 2 (Cds2, Q6NSU1); CDP-diacylglycerol--glycerol-3-phosphate 3-phosphatidyltransferase, mitochondrial (Pgs1, Q8BHF7); CDP-diacylglycerol--glycerol-3-phosphate 3-phosphatidyltransferase, mitochondrial (Pgs1, Q8R4R7); Phosphatidylglycerophosphatase and protein-tyrosine phosphatase 1 (Ptpmt1, Q66GT5); Phosphatidylglycerophosphatase and protein-tyrosine phosphatase 1 (Ptpmt1, Q9D622); Glycerol-3-phosphate acyltransferase; Cardiolipin synthase

Genes in the diagram
Gpam, Crls1

Metabolites
CDP-DG(a-17:0/i-18:0); Coenzyme A; Cytidine monophosphate; Cytidine triphosphate; Dihydroxyacetone phosphate; Glycerol 3-phosphate; Hydrogen Ion; LysoPA(8:0/0:0); NAD; NADH; Octanoyl-CoA; PA(8:0/14:0); PG(16:0/16:0); Phosphate; Pyrophosphate; Tetradecanoyl-CoA ; Water

References
PMID 3027100, PMID 3755721, PMID 3015943, PMID 1721057, PMID 16682971, PMID 16141072